Pathway: Peptidoglycan biosynthesis - Bacteroides thetaiotaomicron 7330
KEGG pathway btho00550
Organism: Bacteroides thetaiotaomicron 7330 (Prokaryotes > Bacteria > Bacteroidota > Bacteroides)
Genes are placed on KEGG's reference pathway by orthology. The organism may not use every step.
Class: Metabolism > Glycan biosynthesis and metabolism

[Reactions]
  UDP-N-acetyl-alpha-D-glucosamine => UDP-N-acetyl-3-(1-carboxyvinyl)-D-glucosamine. Phosphoenolpyruvate + UDP-N-acetyl-alpha-D-glucosamine <=> UDP-N-acetyl-3-(1-carboxyvinyl)-D-glucosamine + Orthophosphate (R00660, EC 2.5.1.7). Catalysed by UDP-N-acetylglucosamine 1-carboxyvinyltransferase: murA (Btheta7330_01040).
  UDP-N-acetyl-3-(1-carboxyvinyl)-D-glucosamine => UDP-N-acetylmuramate. UDP-N-acetylmuramate + NAD+ <=> UDP-N-acetyl-3-(1-carboxyvinyl)-D-glucosamine + NADH + H+ (R03191, EC 1.3.1.98). Catalysed by UDP-N-acetylmuramate dehydrogenase: murB (Btheta7330_01853).
  UDP-N-acetylmuramate => UDP-N-acetylmuramoyl-L-alanine. ATP + UDP-N-acetylmuramate + L-Alanine <=> ADP + Orthophosphate + UDP-N-acetylmuramoyl-L-alanine (R03193, EC 6.3.2.8). Catalysed by UDP-N-acetylmuramate--alanine ligase: murC (Btheta7330_04849).
  UDP-N-acetylmuramoyl-L-alanine => UDP-N-acetylmuramoyl-L-alanyl-D-glutamate. ATP + UDP-N-acetylmuramoyl-L-alanine + D-Glutamate <=> ADP + Orthophosphate + UDP-N-acetylmuramoyl-L-alanyl-D-glutamate (R02783, EC 6.3.2.9). Catalysed by UDP-N-acetylmuramoylalanine--D-glutamate ligase: murD (Btheta7330_04845).
  UDP-N-acetylmuramoyl-L-alanyl-gamma-D-glutamyl-L-lysine + D-Alanyl-D-alanine => UDPMurNAc(oyl-L-Ala-D-gamma-Glu-L-Lys-D-Ala-D-Ala). ATP + UDP-N-acetylmuramoyl-L-alanyl-gamma-D-glutamyl-L-lysine + D-Alanyl-D-alanine <=> ADP + Orthophosphate + UDPMurNAc(oyl-L-Ala-D-gamma-Glu-L-Lys-D-Ala-D-Ala) (R04573, EC 6.3.2.10). Catalysed by Alr-MurF fusion protein: alr (Btheta7330_04123); UDP-N-acetylmuramoyl-tripeptide--D-alanyl-D-alanine ligase: murF (Btheta7330_04643).
  UDPMurNAc(oyl-L-Ala-D-gamma-Glu-L-Lys-D-Ala-D-Ala) + di-trans,poly-cis-Undecaprenyl phosphate => MurAc(oyl-L-Ala-D-gamma-Glu-L-Lys-D-Ala-D-Ala)-diphospho-undecaprenol. UDPMurNAc(oyl-L-Ala-D-gamma-Glu-L-Lys-D-Ala-D-Ala) + di-trans,poly-cis-Undecaprenyl phosphate <=> UMP + MurAc(oyl-L-Ala-D-gamma-Glu-L-Lys-D-Ala-D-Ala)-diphospho-undecaprenol (R05629, EC 2.7.8.13). Catalysed by phospho-N-acetylmuramoyl-pentapeptide-transferase: mraY (Btheta7330_04844).
  MurAc(oyl-L-Ala-D-gamma-Glu-L-Lys-D-Ala-D-Ala)-diphospho-undecaprenol => Undecaprenyl-diphospho-N-acetylmuramoyl-(N-acetylglucosamine)-L-alanyl-gamma-D-glutamyl-L-lysyl-D-alanyl-D-alanine. MurAc(oyl-L-Ala-D-gamma-Glu-L-Lys-D-Ala-D-Ala)-diphospho-undecaprenol + UDP-N-acetyl-alpha-D-glucosamine <=> Undecaprenyl-diphospho-N-acetylmuramoyl-(N-acetylglucosamine)-L-alanyl-gamma-D-glutamyl-L-lysyl-D-alanyl-D-alanine + UDP (R05662, EC 2.4.1.227). Catalysed by UDP-N-acetylglucosamine--N-acetylmuramyl-(pentapeptide) pyrophosphoryl-undecaprenol N-acetylglucosamine transferase: murG (Btheta7330_04847).
  UDP-N-acetylmuramoyl-L-alanyl-D-glutamate => UDP-N-acetylmuramoyl-L-alanyl-gamma-D-glutamyl-meso-2,6-diaminopimelate. ATP + UDP-N-acetylmuramoyl-L-alanyl-D-glutamate + meso-2,6-Diaminoheptanedioate <=> ADP + Orthophosphate + UDP-N-acetylmuramoyl-L-alanyl-gamma-D-glutamyl-meso-2,6-diaminopimelate (R02788, EC 6.3.2.13). Catalysed by UDP-N-acetylmuramoyl-L-alanyl-D-glutamate--2,6-diaminopimelate ligase: murE (Btheta7330_04843).
  UDP-N-acetylmuramoyl-L-alanyl-gamma-D-glutamyl-meso-2,6-diaminopimelate + D-Alanyl-D-alanine => UDP-N-acetylmuramoyl-L-alanyl-D-glutamyl-6-carboxy-L-lysyl-D-alanyl-D-alanine. ATP + UDP-N-acetylmuramoyl-L-alanyl-gamma-D-glutamyl-meso-2,6-diaminopimelate + D-Alanyl-D-alanine <=> ADP + Orthophosphate + UDP-N-acetylmuramoyl-L-alanyl-D-glutamyl-6-carboxy-L-lysyl-D-alanyl-D-alanine (R04617, EC 6.3.2.10). Catalysed by Alr-MurF fusion protein: alr; UDP-N-acetylmuramoyl-tripeptide--D-alanyl-D-alanine ligase: murF.
  UDP-N-acetylmuramoyl-L-alanyl-D-glutamyl-6-carboxy-L-lysyl-D-alanyl-D-alanine + di-trans,poly-cis-Undecaprenyl phosphate => Undecaprenyl-diphospho-N-acetylmuramoyl-L-alanyl-D-glutamyl-meso-2,6-diaminopimeloyl-D-alanyl-D-alanine. UDP-N-acetylmuramoyl-L-alanyl-D-glutamyl-6-carboxy-L-lysyl-D-alanyl-D-alanine + di-trans,poly-cis-Undecaprenyl phosphate <=> UMP + Undecaprenyl-diphospho-N-acetylmuramoyl-L-alanyl-D-glutamyl-meso-2,6-diaminopimeloyl-D-alanyl-D-alanine (R05630, EC 2.7.8.13). Catalysed by phospho-N-acetylmuramoyl-pentapeptide-transferase: mraY.
  Undecaprenyl-diphospho-N-acetylmuramoyl-L-alanyl-D-glutamyl-meso-2,6-diaminopimeloyl-D-alanyl-D-alanine => Undecaprenyl-diphospho-N-acetylmuramoyl-(N-acetylglucosamine)-L-alanyl-D-glutamyl-meso-2,6-diaminopimeloyl-D-alanyl-D-alanine. Undecaprenyl-diphospho-N-acetylmuramoyl-L-alanyl-D-glutamyl-meso-2,6-diaminopimeloyl-D-alanyl-D-alanine + UDP-N-acetyl-alpha-D-glucosamine <=> Undecaprenyl-diphospho-N-acetylmuramoyl-(N-acetylglucosamine)-L-alanyl-D-glutamyl-meso-2,6-diaminopimeloyl-D-alanyl-D-alanine + UDP (R05032, EC 2.4.1.227). Catalysed by UDP-N-acetylglucosamine--N-acetylmuramyl-(pentapeptide) pyrophosphoryl-undecaprenol N-acetylglucosamine transferase: murG.
  UDP-N-acetyl-3-(1-carboxyvinyl)-D-glucosamine => UDP-N-acetylmuramate. UDP-N-acetylmuramate + NADP+ <=> UDP-N-acetyl-3-(1-carboxyvinyl)-D-glucosamine + NADPH + H+ (R03192, EC 1.3.1.98). Catalysed by UDP-N-acetylmuramate dehydrogenase: murB.
  D-Alanine <=> D-Alanyl-D-alanine. ATP + 2 D-Alanine <=> ADP + Orthophosphate + D-Alanyl-D-alanine (R01150, EC 6.3.2.4). Catalysed by D-alanine-D-alanine ligase: ddl (Btheta7330_04583).
  trans,trans-Farnesyl diphosphate => di-trans,poly-cis-Undecaprenyl diphosphate. trans,trans-Farnesyl diphosphate + 8 Isopentenyl diphosphate <=> di-trans,poly-cis-Undecaprenyl diphosphate + 8 Diphosphate (R06447, EC 2.5.1.31). Catalysed by undecaprenyl diphosphate synthase: ispU (Btheta7330_04570).
  di-trans,poly-cis-Undecaprenyl diphosphate => di-trans,poly-cis-Undecaprenyl phosphate. di-trans,poly-cis-Undecaprenyl diphosphate + H2O <=> di-trans,poly-cis-Undecaprenyl phosphate + Orthophosphate (R05627, EC 3.6.1.27). Catalysed by undecaprenyl-diphosphatase: uppP (Btheta7330_05093); undecaprenyl-diphosphatase: Btheta7330_01157.

[Other genes on the map]
  pbpD_1 (Btheta7330_02826): Penicillin-binding protein 4 precursor [K03814; EC 2.4.99.28]
  mrcA (Btheta7330_02363): Penicillin-binding protein 1A [K05366; EC 2.4.99.28, 3.4.16.4]
  pbpD_2 (Btheta7330_03201): Penicillin-binding protein 4 precursor [K05367; EC 2.4.99.28]
  ftsW (Btheta7330_04846): Lipid II flippase FtsW [K03588; EC 2.4.99.28]
  mrdB (Btheta7330_04471): Rod shape-determining protein RodA [K05837; EC 2.4.99.28]
  ftsI (Btheta7330_04472): Peptidoglycan synthase FtsI precursor [K05515; EC 3.4.16.4]
  spoVD (Btheta7330_04842): Stage V sporulation protein D [K03587; EC 3.4.16.4]
  dacC (Btheta7330_05119): D-alanyl-D-alanine carboxypeptidase DacC precursor [K07259; EC 3.4.16.4, 3.4.21.-]
